Metabolite Repair in Achromobacter xylosoxidans
Subsystem of Achromobacter xylosoxidans GCA_900009115.1 (cristalzucsd/Achromobacter_xylosoxidans), a genome-scale metabolic model of Achromobacter xylosoxidans. It holds 8 reactions and 2 genes.
The model file names no subsystems; reactions are grouped by the subsystem or pathway that their identifiers have in BiGG, VMH, KEGG or MetaCyc, so a group may be only a fragment of its pathway.

1. NADH hydratase (NADHHR)
   H2O + NADH → (R)-NADHX  (cytoplasm)
   Genes: G_CUR67534__46__1 [CUR67534.1]

2. NADHX epimerase (NADHXE)
   Adenosine 5'-(3-{5-[(2S)-5-carbamoyl-2-hydroxy-3,4-dihydropyridin-1-yl]-5-deoxy-?-D-ribofuranosyl} dihydrogen diphosphate) ⇌ (R)-NADHX  (cytoplasm)
   Genes: G_CUR65973__46__1 [CUR65973.1]

3. NADPH hydratase (NADPHHR)
   H2O + NADPH → (R)-NADPHX  (cytoplasm)
   Genes: G_CUR67534__46__1 [CUR67534.1]

4. NADPHX epimerase (NADPHXE)
   (R)-NADPHX ⇌ (S)-NADPHX  (cytoplasm)
   Genes: G_CUR65973__46__1 [CUR65973.1]

5. NADPHX dehydratase (NADPHXD)
   ADP + (S)-NADPHX → H+ + Phosphate + NADPH + AMP  (cytoplasm)
   Genes: G_CUR65973__46__1 [CUR65973.1]

6. NADPH hydratase (NADPHHS)
   H2O + NADPH → (S)-NADPHX  (cytoplasm)
   Genes: G_CUR67534__46__1 [CUR67534.1]

7. NADH hydratase (NADHHS)
   H2O + NADH → Adenosine 5'-(3-{5-[(2S)-5-carbamoyl-2-hydroxy-3,4-dihydropyridin-1-yl]-5-deoxy-?-D-ribofuranosyl} dihydrogen diphosphate)  (cytoplasm)
   Genes: G_CUR67534__46__1 [CUR67534.1]

8. NADHX dehydratase (NADHXD)
   ADP + Adenosine 5'-(3-{5-[(2S)-5-carbamoyl-2-hydroxy-3,4-dihydropyridin-1-yl]-5-deoxy-?-D-ribofuranosyl} dihydrogen diphosphate) → H+ + Phosphate + NADH + AMP  (cytoplasm)
   Genes: G_CUR65973__46__1 [CUR65973.1]